AGORA2 Enterococcus faecium HF50215: genome-scale metabolic model of Enterococcus faecium HF50215 (version 2.01)
AGORA2 reconstructs the metabolism of human-associated microbes: drafts from KBase/ModelSEED refined with the DEMETER pipeline (Heinken et al. 2023, PMID 36658342).

The model has 1066 reactions, 937 metabolites and 733 genes. Metabolites by compartment: cytosol 787, extracellular space 150.

Subsystems (reactions, genes):
- Exchange/demand reaction: 163, 121
- Transport, extracellular: 155, 177
- Glycerophospholipid metabolism: 112, 20
- Fatty acid synthesis: 101, 6
- Cell wall biosynthesis: 57, 25
- Nucleotide interconversion: 57, 31
- Glycolysis/gluconeogenesis: 29, 37
- Pentose phosphate pathway: 24, 22
- Pyrimidine synthesis: 22, 16
- Ubiquinone and other terpenoid-quinone biosynthesis: 19, 2
- Pyruvate metabolism: 18, 19
- Peptide metabolism: 18, 3
- Aminosugar metabolism: 13, 12
- Methionine and cysteine metabolism: 12, 17
- Terpenoid backbone biosynthesis: 12, 5
- Arginine and proline metabolism: 11, 11
- Purine synthesis: 11, 12
- Phenylalanine metabolism: 11, 13
- Folate metabolism: 11, 12
- Starch and sucrose metabolism: 10, 12
- NAD metabolism: 10, 8
- Pentose and glucuronate interconversions: 9, 8
- CoA synthesis: 9, 10
- Fructose and mannose metabolism: 9, 9
- Plant polysaccharide degradation: 8, 4
- Glycine, serine, alanine, and threonine metabolism: 8, 8
- Lysine metabolism: 7, 6
- Purine catabolism: 7, 6
- Valine, leucine, and isoleucine metabolism: 7, 5
- Pyrimidine catabolism: 7, 6
- Citric acid cycle: 7, 6
- Galactose metabolism: 7, 9
- Vitamin B12 metabolism: 6, 0
- Alanine and aspartate metabolism: 6, 8
- Glutamate metabolism: 6, 6
- Reactions with no subsystem: 6, 7
- Tyrosine metabolism: 5, 8
- Glutathione metabolism: 5, 6
- Squalene and cholesterol synthesis: 5, 5
- Thiamine metabolism: 5, 6
- Propanoate metabolism: 4, 4
- Nucleotide salvage pathway: 4, 4
- Drug metabolism: 4, 2
- Cholesterol metabolism: 4, 4
- Vitamin B6 metabolism: 4, 5
- Vitamin B2 metabolism: 4, 7
- Bile acid metabolism: 4, 3
- Inositol phosphate metabolism: 3, 1
- Benzoate degradation: 2, 2
- Butanoate metabolism: 2, 2
- Fatty acid oxidation: 2, 4
- Nucleotide sugar metabolism: 2, 3
- Urea cycle: 2, 1
- Others: 2, 5
- ROS detoxification: 2, 3
- Glyoxylate and dicarboxylate metabolism: 2, 1
- Phosphonate and phosphinate metabolism: 1, 1
- Biotin metabolism: 1, 3
- Heme synthesis: 1, 1
- Heparan sulfate degradation: 1, 2
- tRNA Charging: 1, 1
- Miscellaneous: 1, 0
- Selenoamino acid metabolism: 1, 1
- Biosynthesis of siderophore group nonribosomal peptides: 1, 2
- Aminophosphonate metabolism: 1, 1
- Oxidative phosphorylation: 1, 1
- Lipoate metabolism: 1, 1
- Lipopolysaccharide biosynthesis: 1, 1
- Sulfur metabolism: 1, 2
- Unassigned: 1, 3